One subsystem of Model Exported from COBRA Toolbox (emilpaulitz/PCM), a genome-scale metabolic model of an organism or community that the file does not name: 5 reactions and 15 genes.

- beta-D-glucose 6-phosphate <=> Glucose 1-phosphate in the chloroplast. Phosphoglucomutase (EC 5.4.2.2), encoded by LOC116247917 or lcl_NC_045139.1_prot_XP_031476228.1_3477 or lcl_NC_045139.1_prot_XP_049931925.1_3478 or lcl_NC_045145.1_prot_XP_031491386.1_1423.
- Adenosine 5-triphosphate + H+, proton + Glucose 1-phosphate => Diphosphate, Pyrophosphate + ADP-Glucose in the chloroplast. G1P adenylyltransferase (EC 2.7.7.27), encoded by (At1g05610 and At1g27680) or (At1g05610 and At2g21590) or (At1g05610 and At4g39210) or (At1g05610 and lcl_NC_045146.1_prot_XP_031494213.1_1110) or (At1g27680 and (lcl_NC_045140.1_prot_XP_031480511.1_2940 or lcl_NC_045145.1_prot_XP_031492788.1_1276 or lcl_NC_045145.1_prot_XP_031492789.1_1278 or lcl_NC_045145.1_prot_XP_031492790.1_1277)) or (At2g21590 and (lcl_NC_045140.1_prot_XP_031480511.1_2940 or lcl_NC_045145.1_prot_XP_031492788.1_1276 or lcl_NC_045145.1_prot_XP_031492789.1_1278 or lcl_NC_045145.1_prot_XP_031492790.1_1277)) or (At4g39210 and (lcl_NC_045140.1_prot_XP_031480511.1_2940 or lcl_NC_045145.1_prot_XP_031492788.1_1276 or lcl_NC_045145.1_prot_XP_031492789.1_1278 or lcl_NC_045145.1_prot_XP_031492790.1_1277)) or (lcl_NC_045146.1_prot_XP_031494213.1_1110 and (lcl_NC_045140.1_prot_XP_031480511.1_2940 or lcl_NC_045145.1_prot_XP_031492788.1_1276 or lcl_NC_045145.1_prot_XP_031492789.1_1278 or lcl_NC_045145.1_prot_XP_031492790.1_1277)).
- H2O, water + ADP-Glucose => Adenosine 5-diphosphate + H+, proton + Starch, X+1 glucose units in the chloroplast. starch synthase (EC 2.4.1.21), encoded by LOC116257561 or LOC116266863.
- ADP-Glucose + Starch, X+1 glucose units => Adenosine 5-diphosphate + H+, proton + Starch, X+2 glucose units in the chloroplast. starch synthase (EC 2.4.1.21), encoded by LOC116257561 or LOC116266863.
- ADP-Glucose + Starch, X+2 glucose units => Adenosine 5-diphosphate + H+, proton + Starch, X+3 glucose units in the chloroplast. starch synthase (EC 2.4.1.21), encoded by LOC116257561 or LOC116266863.

Subsystem: starch synthesis